Pathway: Propanoate metabolism - Dietzia sp. oral taxon 368
KEGG pathway dit00640
Organism: Dietzia sp. oral taxon 368 (Prokaryotes > Bacteria > Actinomycetota > Dietzia)
Projected from a reference pathway through KEGG orthologs, so not all of it need apply to this organism.
Class: Metabolism > Carbohydrate metabolism

[Propanoyl-CoA metabolism, propanoyl-CoA => succinyl-CoA (module M00741, complete in this genome)]
1) Propanoyl-CoA => (S)-Methylmalonyl-CoA. ATP + Propanoyl-CoA + HCO3- <=> ADP + Orthophosphate + (S)-Methylmalonyl-CoA (R01859, EC 6.4.1.3). Catalysed by acetyl-CoA/propionyl-CoA/long-chain acyl-CoA carboxylase, biotin carboxylase, biotin carboxyl carrier protein: C3V38_10555; acetyl-CoA/propionyl-CoA carboxylase carboxyl transferase subunit: C3V38_11745; propionyl-CoA/long-chain acyl-CoA carboxylase carboxyl transferase subunit: C3V38_10575; acyl-CoA carboxylase epsilon subunit: C3V38_10570.
2) (S)-Methylmalonyl-CoA <=> (R)-Methylmalonyl-CoA. (R)-Methylmalonyl-CoA <=> (S)-Methylmalonyl-CoA (R02765, EC 5.1.99.1). Catalysed by methylmalonyl-CoA/ethylmalonyl-CoA epimerase: mce (C3V38_15465).
3) (R)-Methylmalonyl-CoA <=> Succinyl-CoA (R00833, EC 5.4.99.2). Catalysed by methylmalonyl-CoA mutase: C3V38_13840, C3V38_13845.

[Further reactions]
* Propanoyl-CoA <=> Propenoyl-CoA. Propanoyl-CoA + Oxygen <=> Propenoyl-CoA + Hydrogen peroxide (R12356, EC 1.3.3.6). Catalysed by acyl-CoA oxidase: C3V38_08515.
* Propenoyl-CoA <=> 3-Hydroxypropionyl-CoA. 3-Hydroxypropionyl-CoA <=> Propenoyl-CoA + H2O (R03045, EC 4.2.1.17). Catalysed by enoyl-CoA hydratase: C3V38_09860; 3-hydroxyacyl-CoA dehydrogenase / enoyl-CoA hydratase / 3-hydroxybutyryl-CoA epimerase: C3V38_09955.
* 3-Oxopropanoate => Acetyl-CoA. 3-Oxopropanoate + CoA + NAD+ <=> Acetyl-CoA + CO2 + NADH + H+ (R00705, EC 1.2.1.18, 1.2.1.27). Catalysed by malonate-semialdehyde dehydrogenase (acetylating) / methylmalonate-semialdehyde dehydrogenase: mmsA (C3V38_01830).
* 3-Oxopropanoate => Acetyl-CoA. 3-Oxopropanoate + CoA + NADP+ <=> Acetyl-CoA + CO2 + NADPH + H+ (R00706, EC 1.2.1.18). Catalysed by malonate-semialdehyde dehydrogenase (acetylating) / methylmalonate-semialdehyde dehydrogenase: mmsA.
* Propanoyl-CoA <=> Propionyladenylate. Propionyladenylate + CoA <=> AMP + Propanoyl-CoA (R00926, EC 6.2.1.1, 6.2.1.17). Catalysed by acetyl-CoA synthetase: C3V38_01835, C3V38_09635, acs (C3V38_08605); propionyl-CoA synthetase: prpE (C3V38_10105).
* Propionyladenylate <=> Propanoate. ATP + Propanoate <=> Diphosphate + Propionyladenylate (R01354, EC 6.2.1.1, 6.2.1.17). Catalysed by acetyl-CoA synthetase: C3V38_01835, C3V38_09635, acs; propionyl-CoA synthetase: prpE.
* Propanoyl phosphate <=> Propanoyl-CoA. Propanoyl-CoA + Orthophosphate <=> Propanoyl phosphate + CoA (R00921, EC 2.3.1.8). Catalysed by phosphate acetyltransferase: C3V38_03535.
* Enzyme N6-(dihydrolipoyl)lysine => Enzyme N6-(lipoyl)lysine. Enzyme N6-(dihydrolipoyl)lysine + NAD+ <=> Enzyme N6-(lipoyl)lysine + NADH + H+ (R07618, EC 1.8.1.4). Catalysed by dihydrolipoyl dehydrogenase: lpdA (C3V38_03330).
* Propanoate <=> Propanoyl phosphate. ATP + Propanoate <=> ADP + Propanoyl phosphate (R01353, EC 2.7.2.1). Catalysed by acetate kinase: C3V38_03530.
* beta-Alanine <=> 3-Oxopropanoate. beta-Alanine + 2-Oxoglutarate <=> 3-Oxopropanoate + L-Glutamate (R00908, EC 2.6.1.19). Catalysed by 4-aminobutyrate aminotransferase: C3V38_09120.
* Acetyl-CoA => Malonyl-CoA. ATP + Acetyl-CoA + HCO3- <=> ADP + Orthophosphate + Malonyl-CoA (R00742, EC 6.4.1.2). Catalysed by acetyl-CoA carboxylase biotin carboxyl carrier protein: C3V38_10770; acetyl-CoA/propionyl-CoA/long-chain acyl-CoA carboxylase, biotin carboxylase, biotin carboxyl carrier protein: C3V38_10555; acetyl-CoA/propionyl-CoA carboxylase carboxyl transferase subunit: C3V38_11745.
* (S)-Methylmalonate semialdehyde => Propanoyl-CoA. (S)-Methylmalonate semialdehyde + CoA + NAD+ <=> Propanoyl-CoA + CO2 + NADH + H+ (R00935, EC 1.2.1.27). Catalysed by malonate-semialdehyde dehydrogenase (acetylating) / methylmalonate-semialdehyde dehydrogenase: mmsA.
* Succinate <=> Succinyl-CoA. ATP + Succinate + CoA <=> ADP + Orthophosphate + Succinyl-CoA (R00405, EC 6.2.1.5). Catalysed by succinyl-CoA synthetase alpha subunit: C3V38_01250; succinyl-CoA synthetase beta subunit: C3V38_01255.
* 2-Hydroxybutanoic acid <=> 2-Oxobutanoate. 2-Hydroxybutanoic acid + NAD+ <=> 2-Oxobutanoate + NADH + H+ (R01000, EC 1.1.1.27). Catalysed by L-lactate dehydrogenase: C3V38_10295.

[Modules complete in this genome]
* Propanoyl-CoA metabolism, propanoyl-CoA => succinyl-CoA (M00741)
